A KEGG organism pathway
Organism: Streptococcus pneumoniae AP200 (serotype 11A) (Prokaryotes > Bacteria > Bacilli > Streptococcus)
Projected from a reference pathway through KEGG orthologs, so not all of it need apply to this organism.

[Interactions and regulation (reference wiring, genes placed by orthology)]
- SPAP_0010 [ampC] inhibits beta-Lactam antibiotics.

[Genes]
- SPAP_0010: Beta-lactamase class [K01467; EC 3.5.2.6]

The pathway described above: beta-Lactam resistance - Streptococcus pneumoniae AP200 (serotype 11A)
KEGG pathway snp01501
Class: Human Diseases > Drug resistance: antimicrobial
